output_orthofinder_from_UTI89 (PaulineGHG/aucomana): xyloglucan degradation II (exoglucanase)
Organism: an organism or community that the file does not name
3 reactions and 3 genes.

- XXLG xyloglucan oligosaccharide + H2O -> XXXG xyloglucan oligosaccharide + Galactose in the cytosol. xyloglucan XXLG oligosaccharide β-galactosidase, encoded by (LF82_0539) or (LF82_1168) or (LF82_0540).
- XLXG xyloglucan oligosaccharide + H2O -> XXXG xyloglucan oligosaccharide + Galactose in the cytosol. xyloglucan XLXG oligosaccharide β-galactosidase, encoded by (LF82_0539) or (LF82_1168) or (LF82_0540).
- XLLG xyloglucan oligosaccharide + 2 H2O -> XXXG xyloglucan oligosaccharide + 2 Galactose in the cytosol. xyloglucan XLLG oligosaccharide β-galactosidase, encoded by (LF82_0539) or (LF82_1168) or (LF82_0540).